One subsystem of AGORA2 Streptococcus pneumoniae SP18 BS74, a genome-scale metabolic model of Streptococcus pneumoniae SP18 BS74, version 2.01: 9 reactions and 12 genes.

1. L-alanine dehydrogenase, EC 1.4.1.1
   L-alanine + Water + Nicotinamide adenine dinucleotide → proton + Nicotinamide adenine dinucleotide - reduced + Ammonium + Pyruvate  (cytosol)
   Genes: 406561.5.750.peg or 406561.5.751.peg or 406561.5.752.peg

2. Alanine Racemase, EC 5.1.1.1
   L-alanine ⇌ D-alanine  (cytosol)
   Genes: 406561.5.1004.peg
   Rhea 20252; KEGG R00401; MetaNetX MNXR95693

3. D-alanine--D-alanine ligase (EC 6.3.2.4)
   2 D-alanine + ATP → ADP + D-Alanyl-D-alanine + proton + hydrogenphosphate  (cytosol)
   MetaNetX MNXR614

4. Argininosuccinate Lyase, EC 4.3.2.1
   N(omega)-(L-Arginino)succinate ⇌ L-arginine + Fumarate  (cytosol)
   Genes: 406561.5.1128_25.peg
   Rhea 24023; KEGG R01086; MetaNetX MNXR95948

5. Argininosuccinate Synthase, EC 6.3.4.5
   L-aspartate + ATP + L-citrulline → AMP + N(omega)-(L-Arginino)succinate + proton + Diphosphate  (cytosol)
   Genes: 406561.5.2122_23.peg
   Rhea 10935; KEGG R01954; MetaNetX MNXR95949

6. Asparagine Synthase (Glutamine-Hydrolysing), EC 6.3.5.4
   L-aspartate + ATP + L-glutamine + Water → AMP + L-asparagine + L-glutamate + proton + Diphosphate  (cytosol)
   Genes: 406561.5.305_11.peg or 406561.5.306_11.peg
   Rhea 12231; KEGG R00578; MetaNetX MNXR96059

7. L-Asparagine Amidohydrolase / Cyanoamino Acid Metabolism / Nitrogen Metabolism Ec:3.5.1.1 Ec:3.5.1.38
   L-asparagine + Water → L-aspartate + Ammonium  (cytosol)
   Genes: 406561.5.1766_15.peg
   MetaNetX MNXR81754

8. asparagine synthetase, EC 6.3.1.1
   L-aspartate + ATP + Ammonium → AMP + L-asparagine + proton + Diphosphate  (cytosol)
   Genes: 406561.5.1737.peg
   MetaNetX MNXR81756

9. Aspartate Transaminase, EC 2.6.1.1
   2-Oxoglutarate + L-aspartate ⇌ L-glutamate + Oxaloacetate  (cytosol)
   Genes: 406561.5.1824.peg or 406561.5.1825.peg
   Rhea 21827; KEGG R00355; MetaNetX MNXR96079

Genes: 406561.5.750.peg, 406561.5.751.peg, 406561.5.752.peg, 406561.5.1004.peg, 406561.5.1128_25.peg, 406561.5.2122_23.peg, 406561.5.305_11.peg, 406561.5.306_11.peg, 406561.5.1737.peg, 406561.5.1824.peg, 406561.5.1825.peg, 406561.5.1766_15.peg

Subsystem: Alanine and aspartate metabolism